Path2Models BMID000000140523: Tropane, piperidine and pyridine alkaloid biosynthesis
Organism: Corynebacterium diphtheriae (strain ATCC 27012 / C7 (beta))
2 reactions and 4 genes.
The model assigns no subsystems; reactions are grouped by the KEGG pathway of their KEGG reaction, so a group may be only a fragment of its pathway. Arrows are two-way because the pipeline did not curate directions.

1. L-Phenylalanine:2-oxoglutarate aminotransferase (MNXR32168_i), EC 2.6.1.1, 2.6.1.24, 2.6.1.42, 2.6.1.5, 2.6.1.57, 2.6.1.58, 2.6.1.60, 2.6.1.7, 2.6.1.9
   2-oxoglutarate + L-phenylalanine ⇌ keto-phenylpyruvate + L-glutamate  (intracellular)
   Genes: CDC7B_0136 or CDC7B_1563 or CDC7B_1665 or MetaCyc_GHGE_218_MONOMER

2. L-phenylalanine:pyruvate aminotransferase (MNXR8072_i), EC 2.6.1.58
   pyruvate + L-phenylalanine ⇌ keto-phenylpyruvate + L-alanine zwitterion  (intracellular)
   Genes: CDC7B_0136 or CDC7B_1563 or CDC7B_1665

Genes: CDC7B_0136, CDC7B_1563, CDC7B_1665, MetaCyc_GHGE_218_MONOMER